AGORA2 Streptococcus pneumoniae GA41565: Purine catabolism
Organism: Streptococcus pneumoniae GA41565
7 reactions and 6 genes.

- 5-amino-1-(5-phospho-D-ribosyl)imidazole-4-carboxylate + H+ → 5-amino-1-(5-phospho-D-ribosyl)imidazole + CO2 in the cytosol. 5aizc decarboxylase (EC 4.1.1.21), encoded by (CN07_RS03785 and CN07_RS03790) or CN07_RS03790 or CN07_RS03785.
- 2-deoxyadenosine + phosphate ⇌ 2-Deoxy-D-ribose 1-phosphate + Adenine in the cytosol. Purine-Nucleoside Phosphorylase (Deoxyadenosine) (EC 2.4.2.1), encoded by CN07_RS07170 or CN07_RS07150.
- Deoxyguanosine + phosphate ⇌ 2-Deoxy-D-ribose 1-phosphate + Guanine in the cytosol. Purine-Nucleoside Phosphorylase (Deoxyguanosine) (EC 2.4.2.1, 2.4.2.4), encoded by CN07_RS07170 or CN07_RS07150.
- Deoxyinosine + phosphate ⇌ 2-Deoxy-D-ribose 1-phosphate + Hypoxanthine in the cytosol. Purine-Nucleoside Phosphorylase (Deoxyinosine) (EC 2.4.2.1, 2.4.2.4), encoded by CN07_RS07170 or CN07_RS07150.
- Inosine + phosphate ⇌ Hypoxanthine + alpha-D-Ribose 1-phosphate in the cytosol. Purine-Nucleoside Phosphorylase (Inosine) (EC 2.4.2.1, 2.4.2.15), encoded by CN07_RS07150 or CN07_RS07170.
- Guanosine + phosphate ⇌ Guanine + alpha-D-Ribose 1-phosphate in the cytosol. Purine-Nucleoside Phosphorylase (Guanosine) (EC 2.4.2.1, 2.4.2.15), encoded by CN07_RS07150 or CN07_RS07170.
- 5-Phospho-alpha-D-ribose 1-diphosphate + Xanthine → Diphosphate + Xanthosine 5-phosphate in the cytosol. xanthine phosphoribosyltransferase (EC 2.4.2.22, 2.4.2.8), encoded by CN07_RS14690 or CN07_RS12385.